AGORA2 Acinetobacter baumannii OIFC032: Pyrimidine synthesis
Organism: Acinetobacter baumannii OIFC032
9 reactions and 17 genes.

reaction | equation | compartment | EC | gene rule | PMID
Carbamoyl-Phosphate Synthase (Glutamine-Hydrolysing) | 2 ATP + L-glutamine + H2O + Bicarbonate → 2 ADP + Carbamoyl phosphate + L-glutamate + 2 H+ + phosphate | cytosol | 6.3.5.5 | 903890.3.1599_4.peg or 903890.3.1600_1.peg | -
aspartate carbamoyltransferase | L-aspartate + Carbamoyl phosphate → N-Carbamoyl-L-aspartate + H+ + phosphate | cytosol | 2.1.3.2 | 903890.3.2554_5.peg | -
Dihydroorotase | (S)-dihydroorotate + H2O ⇌ N-Carbamoyl-L-aspartate + H+ | cytosol | 3.5.2.3 | 903890.3.2388_6.peg or 903890.3.2555_6.peg | -
CTP Synthase (Glutamine) | ATP + L-glutamine + H2O + UTP → ADP + CTP + L-glutamate + 2 H+ + phosphate | cytosol | 6.3.4.2 | 903890.3.3346_19.peg | -
dihydoorotic acid dehydrogenase (quinone8) | (S)-dihydroorotate + Ubiquinone-8 → Orotate + Ubiquinol-8 | cytosol | 1.3.5.2 | 903890.3.3713_12.peg | -
Orotidine-5-phosphate pyrophosphate phosphoribosyltransferase | Orotate + 5-Phospho-alpha-D-ribose 1-diphosphate → Orotidine 5-phosphate + Diphosphate | cytosol | 2.4.2.10 | 903890.3.429_13.peg | -
Orotidine-5-Phosphate Decarboxylase | H+ + Orotidine 5-phosphate → CO2 + UMP | cytosol | 4.1.1.23 | 903890.3.2991_14.peg | -
dihydroorotic acid (menaquinone-8) | (S)-dihydroorotate + Menaquinone 8 → Menaquinol 8 + Orotate | cytosol | 1.3.5.2 | 903890.3.3713_12.peg | -
yUMP synthetase | alpha-D-Ribose 5-phosphate + uracil ⇌ H2O + Pseudouridine 5-phosphate | cytosol | 4.2.1.70 | ((ACIN5032_RS16945 or ACIN5032_RS06500) and ACIN5032_RS19965) or unknown genes and ACIN5032_RS08320 and ACIN5032_RS06385 and ACIN5032_RS08180 and (ACIN5032_RS04905 or ACIN5032_RS16870)) | -

Genes: 903890.3.2554_5.peg, 903890.3.1599_4.peg, 903890.3.1600_1.peg, 903890.3.3346_19.peg, 903890.3.3713_12.peg, 903890.3.2388_6.peg, 903890.3.2555_6.peg, 903890.3.2991_14.peg, 903890.3.429_13.peg, ACIN5032_RS16945, ACIN5032_RS06500, ACIN5032_RS19965, ACIN5032_RS08320, ACIN5032_RS06385, ACIN5032_RS08180, ACIN5032_RS04905, ACIN5032_RS16870